Pathway: Carbon fixation in photosynthetic organisms - Leptospira borgpetersenii JB197
KEGG pathway lbj00710
Organism: Leptospira borgpetersenii JB197 (Prokaryotes > Bacteria > Spirochaetota > Leptospira)
Derived from the reference map by orthology, which does not show that the pathway is active here.
Class: Metabolism > Energy metabolism

## Reductive pentose phosphate cycle (Calvin cycle) (module M00165, partly present)
(1) CO2 + D-Ribulose 1,5-bisphosphate => 3-Phospho-D-glycerate. Reaction R00024. No gene is listed for this step.
(2) 3-Phospho-D-glycerate => 3-Phospho-D-glyceroyl phosphate. ATP + 3-Phospho-D-glycerate <=> ADP + 3-Phospho-D-glyceroyl phosphate (R01512, EC 2.7.2.3). Catalysed by phosphoglycerate kinase: pgk (LBJ_1219).
(3) 3-Phospho-D-glyceroyl phosphate => D-Glyceraldehyde 3-phosphate. D-Glyceraldehyde 3-phosphate + Orthophosphate + NAD+ <=> 3-Phospho-D-glyceroyl phosphate + NADH + H+ (R01061, EC 1.2.1.12). Catalysed by glyceraldehyde 3-phosphate dehydrogenase (phosphorylating): gapA (LBJ_1220).
(4) D-Glyceraldehyde 3-phosphate <=> Glycerone phosphate (R01015, EC 5.3.1.1). Catalysed by triosephosphate isomerase (TIM): tpiA (LBJ_1218).
(5) D-Glyceraldehyde 3-phosphate + Glycerone phosphate => D-Fructose 1,6-bisphosphate. D-Fructose 1,6-bisphosphate <=> Glycerone phosphate + D-Glyceraldehyde 3-phosphate (R01068, EC 4.1.2.13). Catalysed by fructose-bisphosphate aldolase, class I: LBJ_1098.
(6) D-Fructose 1,6-bisphosphate => D-Fructose 6-phosphate. D-Fructose 1,6-bisphosphate + H2O <=> D-Fructose 6-phosphate + Orthophosphate (R00762, EC 3.1.3.11). Catalysed by fructose-1,6-bisphosphatase I: fbp (LBJ_1370).
(7) D-Fructose 6-phosphate + D-Glyceraldehyde 3-phosphate <=> D-Erythrose 4-phosphate + D-Xylulose 5-phosphate (R01067, EC 2.2.1.1). Catalysed by transketolase: tktC (LBJ_1644), tktN (LBJ_2615).
(8) D-Erythrose 4-phosphate + Glycerone phosphate => Sedoheptulose 1,7-bisphosphate. Sedoheptulose 1,7-bisphosphate <=> Glycerone phosphate + D-Erythrose 4-phosphate (R01829, EC 4.1.2.13). Catalysed by fructose-bisphosphate aldolase, class I: LBJ_1098.
(9) From the product of step 7: D-Erythrose 4-phosphate + D-Fructose 6-phosphate => Sedoheptulose 7-phosphate + D-Glyceraldehyde 3-phosphate. Sedoheptulose 7-phosphate + D-Glyceraldehyde 3-phosphate <=> D-Erythrose 4-phosphate + D-Fructose 6-phosphate (R08575, EC 2.2.1.2). Catalysed by transaldolase: mipB (LBJ_1326).
(10) From the product of step 8: Sedoheptulose 1,7-bisphosphate => Sedoheptulose 7-phosphate. Reaction R01845. No gene is listed for this step.
(11) Sedoheptulose 7-phosphate + D-Glyceraldehyde 3-phosphate <=> D-Ribose 5-phosphate + D-Xylulose 5-phosphate (R01641, EC 2.2.1.1). Catalysed by transketolase: tktC, tktN.
(12) D-Ribose 5-phosphate <=> D-Ribulose 5-phosphate (R01056, EC 5.3.1.6). Catalysed by ribose 5-phosphate isomerase B: rpiB (LBJ_2755).
(13) From the product of step 11: D-Xylulose 5-phosphate => D-Ribulose 5-phosphate. D-Ribulose 5-phosphate <=> D-Xylulose 5-phosphate (R01529, EC 5.1.3.1). Catalysed by ribulose-phosphate 3-epimerase: rpe (LBJ_1437).
(14) D-Ribulose 5-phosphate => D-Ribulose 1,5-bisphosphate. Reaction R01523. No gene is listed for this step.

## Further reactions
Oxaloacetate => (S)-Malate. (S)-Malate + NAD+ <=> Oxaloacetate + NADH + H+ (R00342, EC 1.1.1.37). Catalysed by malate dehydrogenase: mdh (LBJ_1874).
Oxaloacetate => Phosphoenolpyruvate. ATP + Oxaloacetate <=> ADP + Phosphoenolpyruvate + CO2 (R00341, EC 4.1.1.49). Catalysed by phosphoenolpyruvate carboxykinase (ATP): pckA (LBJ_2789).
